Glycerolipid metabolism in Enterococcus casseliflavus EC20
Subsystem of KBase model GCF_000157355.2, a genome-scale metabolic model of Enterococcus casseliflavus EC20. It holds 3 reactions and 10 genes.
The model file names no subsystems; reactions are grouped by the subsystem or pathway that their identifiers have in BiGG, VMH, KEGG or MetaCyc, so a group may be only a fragment of its pathway.

1. glycerol:NAD+ 2-oxidoreductase, EC 1.1.1.6
   NAD + Glycerol <=> NADH + H+ + Glycerone  (cytosol)
   Genes: ECBG_RS14945 and ECBG_RS14000 and ECBG_RS07090

2. ATP:glycerol 3-phosphotransferase, EC 2.7.1.30
   ATP + Glycerol <=> ADP + H+ + Glycerol-3-phosphate  (cytosol)
   Genes: ECBG_RS03365

3. Glycerol:NAD+ oxidoreductase, EC 1.1.1.-, 1.1.1.1, 1.1.1.21
   NAD + Glycerol <=> NADH + H+ + D-Glyceraldehyde  (cytosol)
   Genes: ECBG_RS09280 and ECBG_RS12355 and ECBG_RS11375 and ECBG_RS07565 and ECBG_RS02220 and ECBG_RS08690

Genes: ECBG_RS14945, ECBG_RS14000, ECBG_RS07090, ECBG_RS03365, ECBG_RS09280, ECBG_RS12355, ECBG_RS11375, ECBG_RS07565, ECBG_RS02220, ECBG_RS08690